KBase model GCF_000024785.1: Glycolysis / Gluconeogenesis
Organism: Gordonia bronchialis DSM 43247
19 reactions and 35 genes.
The model file names no subsystems; reactions are grouped by the subsystem or pathway that their identifiers have in BiGG, VMH, KEGG or MetaCyc, so a group may be only a fragment of its pathway.

1. Salicin 6-phosphate glucohydrolase (rxn03482_c0), EC 3.2.1.86
   H2O + Salicin-6P => beta-D-Glucose 6-phosphate + Saligenin  (cytosol)
   Genes: GBRO_RS13855

2. beta-D-Glucose 6-phosphate ketol-isomerase (rxn02380_c0), EC 5.3.1.9
   beta-D-Glucose 6-phosphate <=> D-fructose-6-phosphate  (cytosol)
   Genes: GBRO_RS06570

3. alpha-D-Glucose 6-phosphate ketol-isomerase (rxn01977_c0), EC 5.1.3.15, 5.3.1.9
   D-glucose-6-phosphate <=> beta-D-Glucose 6-phosphate  (cytosol)
   Genes: GBRO_RS06570

4. D-Glyceraldehyde-3-phosphate:NAD+ oxidoreductase(phosphorylating) (rxn00781_c0), EC 1.2.1.12, 1.2.1.59
   NAD + Phosphate + Glyceraldehyde3-phosphate <=> NADH + H+ + 1,3-Bisphospho-D-glycerate  (cytosol)
   Genes: GBRO_RS11750

5. ATP:3-phospho-D-glycerate 1-phosphotransferase (rxn01100_c0), EC 2.7.2.3
   ATP + 3-Phosphoglycerate <=> ADP + 1,3-Bisphospho-D-glycerate  (cytosol)
   Genes: GBRO_RS11755

6. 3-Phospho-D-glyceroyl phosphate phosphohydrolase (rxn01103_c0), EC 3.6.1.7
   H2O + 1,3-Bisphospho-D-glycerate => Phosphate + H+ + 3-Phosphoglycerate  (cytosol)
   Genes: GBRO_RS10280

7. 2-Phospho-D-glycerate 2,3-phosphomutase (rxn01106_c0), EC 5.4.2.1, 5.4.2.11, 5.4.2.12
   2-Phospho-D-glycerate <=> 3-Phosphoglycerate  (cytosol)
   Genes: GBRO_RS15870 and GBRO_RS04905

8. GTP:oxaloacetate carboxy-lyase (adding GTP;phosphoenolpyruvate-forming) (rxn00305_c0), EC 4.1.1.32
   Oxaloacetate + GTP => CO2 + GDP + Phosphoenolpyruvate  (cytosol)
   Genes: GBRO_RS22215

9. ATP:pyruvate 2-O-phosphotransferase (rxn00148_c0), EC 2.7.1.40
   ATP + Pyruvate <=> ADP + Phosphoenolpyruvate + H+  (cytosol)
   Genes: GBRO_RS14605

10. 2-phospho-D-glycerate hydro-lyase (phosphoenolpyruvate-forming) (rxn00459_c0), EC 4.2.1.11
   2-Phospho-D-glycerate <=> H2O + Phosphoenolpyruvate  (cytosol)
   Genes: GBRO_RS07700

11. (S)-Lactate:NAD+ oxidoreductase (rxn00499_c0), EC 1.1.1.27
   NAD + L-Lactate <=> NADH + Pyruvate + H+  (cytosol)
   Genes: GBRO_RS05510 and GBRO_RS22450

12. pyruvate:thiamin diphosphate acetaldehydetransferase (decarboxylating) (rxn00011_c0), EC 1.2.4.1, 2.2.1.6, 4.1.1.1
   Pyruvate + TPP + H+ => CO2 + 2-Hydroxyethyl-ThPP  (cytosol)
   Genes: (GBRO_RS16065 and GBRO_RS16070 and GBRO_RS06530) or GBRO_RS15500

13. 2-(alpha-Hydroxyethyl)thiamine diphosphate:lipoamide (rxn02342_c0), EC 1.2.4.1
   Lipoamide + 2-Hydroxyethyl-ThPP <=> TPP + S-Acetyldihydrolipoamide  (cytosol)
   Genes: GBRO_RS15500

14. D-glyceraldehyde-3-phosphate aldose-ketose-isomerase (rxn00747_c0), EC 5.3.1.1
   Glyceraldehyde3-phosphate <=> Glycerone-phosphate  (cytosol)
   Genes: GBRO_RS09780 or GBRO_RS11760

15. Arbutin 6-phosphate glucohydrolase (rxn03481_c0), EC 3.2.1.86
   H2O + Arbutin-6P => Quinol + beta-D-Glucose 6-phosphate  (cytosol)
   Genes: GBRO_RS13855

16. Ethanol:NAD+ oxidoreductase (rxn00543_c0), EC 1.1.1.1, 1.1.1.71
   NAD + Ethanol <=> NADH + H+ + Acetaldehyde  (cytosol)
   Genes: GBRO_RS22300 and GBRO_RS09530 and GBRO_RS22600 and GBRO_RS17565 and GBRO_RS15545 and GBRO_RS19000 and GBRO_RS09515

17. Acetaldehyde:NAD+ oxidoreductase (rxn00506_c0), EC 1.2.1.3, 1.2.1.5
   H2O + NAD + Acetaldehyde => NADH + Acetate + 2 H+  (cytosol)
   Genes: GBRO_RS19840 and GBRO_RS19120 and GBRO_RS18995 and GBRO_RS07850 and GBRO_RS00665 and GBRO_RS04725 and GBRO_RS20415 and GBRO_RS00540

18. Acetate:CoA ligase (AMP-forming) (rxn00175_c0), EC 6.2.1.1
   ATP + CoA + Acetate <=> PPi + AMP + Acetyl-CoA + H+  (cytosol)
   Genes: GBRO_RS02530

19. alpha-D-Glucose 1-phosphate 1,6-phosphomutase (rxn00704_c0), EC 5.4.2.2, 5.4.2.5
   Glucose-1-phosphate <=> D-glucose-6-phosphate  (cytosol)
   Genes: GBRO_RS17130

Genes: GBRO_RS15500, GBRO_RS14605, GBRO_RS13855, GBRO_RS11750, GBRO_RS19840, GBRO_RS19120, GBRO_RS18995, GBRO_RS07850, GBRO_RS00665, GBRO_RS04725, GBRO_RS20415, GBRO_RS00540, GBRO_RS22215, GBRO_RS06570, GBRO_RS05510, GBRO_RS22450, GBRO_RS09780, GBRO_RS11760, GBRO_RS11755, GBRO_RS15870, GBRO_RS04905, GBRO_RS10280, GBRO_RS22300, GBRO_RS09530, GBRO_RS22600, GBRO_RS17565, GBRO_RS15545, GBRO_RS19000, GBRO_RS09515, GBRO_RS16065, GBRO_RS16070, GBRO_RS06530, GBRO_RS07700, GBRO_RS02530, GBRO_RS17130